A KEGG organism pathway
Organism: Mycobacterium sp. MOTT36Y (Prokaryotes > Bacteria > Actinomycetota > Mycobacterium)
The steps and any description are KEGG's general ones. This genome's genes are matched to them by orthology.

## Reactions
D-Glucose 1-phosphate => dTDP-glucose. dTTP + D-Glucose 1-phosphate <=> Diphosphate + dTDP-glucose (R02328, EC 2.7.7.24). Catalysed by glucose-1-phosphate thymidylyltransferase: W7S_23705.
dTDP-glucose => dTDP-4-oxo-6-deoxy-D-glucose. dTDP-glucose <=> dTDP-4-oxo-6-deoxy-D-glucose + H2O (R06513, EC 4.2.1.46). Catalysed by dTDP-glucose 4,6-dehydratase: W7S_23350, W7S_21460.

## Compounds on the reference map, across all species
D-Glucose 1-phosphate; dTDP-glucose; dTDP-4-amino-4,6-dideoxy-D-glucose; Acarbose; dTDP-4-oxo-6-deoxy-D-glucose; Validamycin A; 2-epi-5-epi-Valiolone; 2-epi-5-epi-Valiolone 7-phosphate; 5-epi-Valiolone 7-phosphate; 5-epi-Valiolone; 2-Keto-5-epi-valiolone; Valienone; Valienone 7-phosphate; Salbostatin; Cetoniacytone A; Validoxylamine A; alpha-D-Sedoheptulopyranose 7-phosphate; Acarbose 7IV-phosphate; 5-epi-Valiolol 7-phosphate; 1-epi-Valienol 7-phosphate; 1,7-Diphospho-1-epi-valienol; NDP-1-epi-valienol 7-phosphate; dTDP-acarviose-7-phosphate; 1-epi-Valienol 1-phosphate; NDP-1-epi-valienol; Salbostatin 6'-phosphate; Validamine 7-phosphate; Validone 7-phosphate; Validoxylamine A 7'-phosphate; 2-Amino-5-epi-valiolone; 2-Aminovalienone; Cetoniacytone B; Validamycin B; Valienol 1-phosphate; GDP-valienol; Valienol 7-phosphate

Name of this pathway: Acarbose and validamycin biosynthesis - Mycobacterium sp. MOTT36Y
KEGG pathway mmm00525
Class: Metabolism > Biosynthesis of other secondary metabolites

## Related pathways
Pentose phosphate pathway; Amino sugar and nucleotide sugar metabolism
